Glycosphingolipid biosynthesis-ganglio series in Homo sapiens
Subsystem of Generic genome-scale metabolic model of Homo sapiens (jyryu3161/troppo), a genome-scale metabolic model of Homo sapiens. It holds 16 reactions and 16 genes.

1. (N-Acetylneuraminyl)-Galactosylglucosylceramide N-Acetylgalactosaminyltransferase, EC 2.4.1.92
   LacCer pool + UDP-N-acetyl-D-galactosamine => GA2 + H+ + UDP  (cytosol)
   Genes: B4GALNT1

2. Ganglioside Galactosyltransferase, EC 2.4.1.62
   GA2 + UDP-galactose => GA1 + H+ + UDP  (cytosol)
   Genes: B3GALT4

3. Beta-Galactoside Alpha-2, 3-Sialyltransferase, EC 2.4.99.4
   CMP-N-acetylneuraminate + GA1 => CMP + GM1b + H+  (cytosol)
   Genes: ST3GAL1 or ST3GAL4 or ST3GAL2

4. HMR 0822, EC 2.4.99.-
   CMP-N-acetylneuraminate + GM1b => CMP + GD1c + H+  (cytosol)
   Genes: ST8SIA5

5. Lactosylceramide Alpha-2, 3-Sialyltransferase, EC 2.4.99.9
   CMP-N-acetylneuraminate + GA1 => CMP + GM1 + H+  (cytosol)
   Genes: ST3GAL5

6. Beta-Galactoside Alpha-2, 3-Sialyltransferase, EC 2.4.99.4
   CMP-N-acetylneuraminate + GM1 => CMP + GD1a + H+  (cytosol)
   Genes: ST3GAL1 or ST3GAL4 or ST3GAL2

7. HMR_0838, EC 3.2.1.18
   GD1a + H2O => GM1 + N-acetylneuraminate  (cytosol)
   Genes: NEU2 or NEU3 or NEU4 or NEU1

8. Alpha-N-Acetylneuraminate Alpha-2, 8-Sialyltransferase, EC 2.4.99.8
   CMP-N-acetylneuraminate + GD1a => CMP + GT1b + H+  (cytosol)
   Genes: ST8SIA1

9. HMR_0845, EC 3.2.1.18
   GT1b + H2O => GD1b + N-acetylneuraminate  (cytosol)
   Genes: NEU2 or NEU3 or NEU4 or NEU1

10. HMR 0846, EC 2.4.99.-
   CMP-N-acetylneuraminate + GT1b => CMP + GQ1b + H+  (cytosol)
   Genes: ST8SIA5

11. Exo-Alpha-Sialidase, EC 3.2.1.18
   GQ1b + H2O => GT1b + N-acetylneuraminate  (cytosol)
   Genes: NEU2 or NEU3 or NEU4 or NEU1

12. Beta-N-Acetylhexosaminidase, EC 3.2.1.52
   GA2 + H2O => LacCer pool + N-acetylgalactosamine  (cytosol)
   Genes: HEXB or HEXD or HEXA

13. Lactosylceramide Alpha-2, 3-Sialyltransferase, EC 2.4.99.9
   CMP-N-acetylneuraminate + GA2 => CMP + GM2 + H+  (cytosol)
   Genes: ST6GALNAC2 or ST3GAL5

14. Beta-N-Acetylhexosaminidase, EC 3.2.1.52
   GM2 + H2O => GM3 + N-acetylgalactosamine  (cytosol)
   Genes: HEXB or HEXD or HEXA

15. Exo-Alpha-Sialidase, EC 3.2.1.18
   GM3 + H2O => LacCer pool + N-acetylneuraminate  (cytosol)
   Genes: NEU2 or NEU3 or NEU4 or NEU1

16. HMR_0850, EC 3.2.1.18
   GM2 + H2O => GA2 + N-acetylneuraminate  (cytosol)
   Genes: NEU2 or NEU3 or NEU4 or NEU1